# De Novo Triacylglycerol Biosynthesis TG(a-25:0/19:0/i-22:0) (PW164810)

Organism: Bos taurus
Category: Metabolic
Propagated by homology from PW039898

## Description
A triglyceride (TG, triacylglycerol, TAG, or triacylglyceride) is an ester derived from glycerol and three fatty acids. Triglycerides are the main constituents of body fat in humans and other animals, as well as vegetable fat. They are also present in the blood to enable the bidirectional transference of adipose fat and blood glucose from the liver, and are a major component of human skin oils. (Wikipedia) De novo biosynthesis of triglycerides is also known as the phosphatidic acid pathway, and it is mainly associated with the liver and adipose tissue. All membrane-localized enzymes are coloured dark green in the image. First, dihydroxyacetone phosphate (or glycerone phosphate) from glycolysis is used by the cytosolic enzyme glycerol-3-phosphate dehydrogenase [NAD(+)] to synthesize sn-glycerol 3-phosphate. Second, the mitochondrial outer membrane enzyme glycerol-3-phosphate acyltransferase esterifies an acyl-group to the sn-1 position of sn-glycerol 3-phosphate to form 1-acyl-sn-glycerol 3-phosphate (lysophosphatidic acid or LPA). The next three steps are localized to the endoplasmic reticulum membrane. The enzyme 1-acyl-sn-glycerol-3-phosphate acyltransferase converts LPA into phosphatidic acid (1,2-diacyl-sn-glycerol 3-phosphate) by esterifying an acyl-group to the sn-2 position of the glycerol backbone. Next, magnesium-dependent phosphatidate phosphatase catalyzes the conversion of phosphatidic acid into diacylglycerol. Last, the enzyme diacylglycerol O-acyltransferase synthesizes triacylglycerol from diacylglycerol and a fatty acyl-CoA.

## Reactions among these elements
1. Dihydroxyacetone phosphate + NADH => Glycerol 3-phosphate + NAD; catalyst: Glycerol-3-phosphate dehydrogenase [NAD(+)], cytoplasmic (GPD1)
2. Anteisopentacosanoyl-CoA + Glycerol 3-phosphate => Coenzyme A + LysoPA(a-25:0/0:0); catalyst: Glycerol-3-phosphate acyltransferase (GNPAT)
3. LysoPA(a-25:0/0:0) + Nonadecanoyl-CoA => Coenzyme A + PA(a-25:0/19:0); catalyst: 1-Acyl-sn-glycerol-3-phosphate acyltransferase
4. PA(a-25:0/19:0) + Water => DG(a-25:0/19:0/0:0) + Phosphate; catalyst: Phosphatidate phosphatase
5. DG(a-25:0/19:0/0:0) + Isodocosanoyl-CoA => TG(a-25:0/19:0/i-22:0) + Coenzyme A; catalyst: Diacylglycerol O-acyltransferase

## Proteins
Glycerol-3-phosphate dehydrogenase [NAD(+)], cytoplasmic (GPD1, Q5EA88)

## Metabolites
Anteisopentacosanoyl-CoA; Coenzyme A; DG(a-25:0/19:0/0:0); Dihydroxyacetone phosphate; Glycerol 3-phosphate; Hydrogen Ion; Isodocosanoyl-CoA; LysoPA(a-25:0/0:0); NAD; NADH; Nonadecanoyl-CoA; PA(a-25:0/19:0); Phosphate; TG(a-25:0/19:0/i-22:0); Water